Porphyrin and chlorophyll metabolism in an organism or community that the file does not name
Subsystem of iNX1344_original (zoey-rw/soil_microbe_GEMs), a genome-scale metabolic model of an organism or community that the file does not name. It holds 52 reactions and 43 genes.

reaction | equation | compartment | EC | gene rule | PMID
Rnxatu0909 | M02797 -> M03537 | cytosol | - | Atu2802 | -
Rnxatu0935 | M00011 + M00021 + M03537 -> M00019 + M04003 | cytosol | - | Atu2798 | -
UPP3MT | 2 M00019 + M00907 -> M00079 + 2 M00021 + M01645 | cytosol | - | Atu1454 or Atu2464 or Atu4231 | - Closed in the default model.
Rnxatu0908 | M00021 + M02796 -> M00079 + M00019 + M01645 | cytosol | - | Atu2801 | -
Rnxatu0946 | M00001 + M00019 + M03069 -> M00034 + M00021 + M03041 | cytosol | - | - | - Closed in the default model.
Rnxatu0910 | 2 M00079 + M00011 + 2 M00021 + M03066 -> 2 M00019 + M03040 | cytosol | - | Atu2798 | -
Rnxatu0947 | M00019 + M03065 -> M00079 + M00021 + M03069 | cytosol | - | Atu2796 | - Closed in the default model.
Rnxatu0919 | M00021 + M01645 -> M00019 + M03826 | cytosol | - | Atu3899 or Atu1454 or Atu2794 | -
Rnxatu0949 | M00019 + M04001 -> M00021 + M03534 | cytosol | - | Atu2797 | - Closed in the default model.
Rnxatu0924 | M00079 + M00021 + M04003 -> M00019 + M03535 | cytosol | - | Atu2798 | -
Rnxatu0926 | M00006 + M03535 -> M00079 + M00005 + M03534 | cytosol | - | Atu2799 and Atu2795 | -
GLUTRR | M00079 + M00005 + M01838 -> M00006 + M01299 + M02151 | cytosol | - | Atu3597 | - Closed in the default model.
Rnxatu0938 | M00025 + M00002 + M01299 -> M00079 + M00020 + M00013 + M01838 | cytosol | - | Atu4474 | - Closed in the default model.
Rnxatu0916 | 2 M00025 + M00013 + 2 M00008 + M03094 -> M00001 + 2 M00063 + 2 M00002 + M03062 | cytosol | - | Atu2793 | -
Rnxatu0917 | M00001 [cytosol] + M00002 [cytosol] + M00009 [unknownCompartment2] -> M00079 [cytosol] + M00008 [cytosol] + 2 M00009 [cytosol] | several | - | Atu0423 and Atu0421 and Atu0422 and Atu0420 | - Closed in the default model.
Rnxatu0907 | M00079 + M00008 + M00009 + M03099 -> M00002 + M01929 + M03098 | cytosol | - | Atu2809 | -
Rnxatu0904 | M00002 + M03099 -> M00079 + M00008 + M03100 | cytosol | - | Atu1542 | - Closed in the default model.
Rnxatu0939 | 4 M00079 + 4 M00025 + 4 M00008 + 4 M00009 + M03098 -> 4 M00001 + 4 M00063 + 4 M00002 + M03097 | cytosol | - | Atu2808 | -
Rnxatu0920 | M00001 + M00907 -> M00888 | cytosol | - | Atu2653 | -
Rnxatu0925 | M00001 + 4 M00820 -> 4 M00014 + M00888 | cytosol | - | Atu2652 | - Closed in the default model.
HEMEOS | M00001 + M00425 + M00033 -> M00013 + M03863 | cytosol | - | Atu0769 | - Closed in the default model.
Rnxatu0922 | M00079 + M00013 + M03101 -> M00045 + M03100 | cytosol | - | Atu1542 | -
Rnxatu0905 | M00045 + M03099 -> M00079 + M00036 + M03100 | cytosol | - | Atu1542 | - Closed in the default model.
Rnxatu0913 | M00079 + M03622 -> M00011 + M01929 | cytosol | - | Atu2810 | - Closed in the default model.
Rnxatu0940 | 2 M00011 + 2 M00072 + 2 M02512 + M00924 -> 2 M00019 + M01951 | cytosol | - | Atu1601 | -
Rnxatu0950 | 3 M00007 + M01951 -> 3 M00027 + M02794 | cytosol | - | - | - Closed in the default model.
Rnxatu0944 | 2 M00001 + 2 M00011 + M00924 -> M00007 + 2 M00079 + M01951 | cytosol | - | Atu2247 | -
Rnxatu0953 | M00007 + 4 M00079 + 4 M03782 -> 2 M00001 + 4 M03783 | cytosol | - | Atu2771 | - Closed in the default model.
RZ5PP | M00001 + M02444 -> M00009 + M02799 | cytosol | - | Atu2810 | - Closed in the default model.
Rnxatu0941 | 2 M00079 + M00008 + M00009 + M03095 -> M00001 + M00002 + M00172 + M03094 | cytosol | - | Atu3622 or Atu3621 | -
CBIAT | M00079 + M00002 + M02798 -> M00013 + M00009 + M03099 | cytosol | - | Atu2807 | - Closed in the default model.
Rnxatu0923 | M00020 + M00013 + M00307 -> M00002 + M00206 + M00010 | cytosol | - | Atu2809 | -
Rnxatu0943 | M00502 + M03099 -> M00079 + M00002 + M02798 | cytosol | - | Atu2807 | -
Rnxatu0915 | 2 M00079 + M00033 -> M03782 + M01562 | cytosol | - | Atu3771 | -
Rnxatu0914 | M03782 + M02802 -> 2 M00079 + M00673 | cytosol | - | Atu1454 or Atu3899 | -
Rnxatu0932 | 2 M00079 + M00021 + M03065 -> M00019 + M03064 | cytosol | - | Atu2800 | -
Rnxatu0937 | M03064 -> 0.5 M00007 + M00079 + M02796 | cytosol | - | Atu2803 | -
Rnxatu0954 | 3 M00007 + M00924 -> 3 M00027 + M01562 | cytosol | - | Atu2834 | - Closed in the default model.
Rnxatu0933 | M00079 + M00250 + M02444 -> M01007 + M01901 | cytosol | - | Atu1890 | -
Rnxatu0942 | M00079 + M00021 + M03826 -> M00019 + M00907 | cytosol | - | Atu2794 or Atu1454 or Atu3899 | -
Rnxatu0945 | M00079 + M00005 + M03041 -> M00006 + M03040 | cytosol | - | Atu2799 | - Closed in the default model.
ADOCBLS | M03101 + M02799 -> M00079 + M00143 + M00191 | cytosol | - | Atu1891 | - Closed in the default model.
Rnxatu0911 | M00502 + M00191 -> M00002 + M00757 | cytosol | - | Atu2807 | -
Rnxatu0951 | M03863 -> M03862 | cytosol | - | Atu1242 | - Closed in the default model.
Rnxatu0936 | M00502 + M03097 -> M00079 + M00002 + M03096 | cytosol | - | Atu2807 or Atu3593 | -
Rnxatu0918 | M03062 -> M00079 + M03066 | cytosol | - | Atu2802 | -
G1SATi | M02151 -> M00408 | cytosol | - | Atu5124 or Atu4802 | - Closed in the default model.
Rnxatu0921 | 2 M00408 -> M00079 + 2 M00001 + M00820 | cytosol | - | Atu1161 | - Closed in the default model.
Rnxatu0934 | M00021 + M03532 -> M00019 + M03531 | cytosol | - | Atu2800 | -
Rnxatu0948 | M00021 + M04001 -> M00019 + M03532 | cytosol | - | Atu2796 | -
Rnxatu0912 | M00003 + M01645 -> M00079 + M00004 + M02802 | cytosol | - | Atu1454 or Atu3899 or Atu2464 or Atu4231 or Atu2794 | - Closed in the default model.
Rnxatu0952 | M00033 -> M07549 | cytosol | - | - | - Closed in the default model.